Galactose metabolism in Mus musculus
Subsystem of RAW264_7 copy (mabouelkheirdepauw/testxml), a genome-scale metabolic model of Mus musculus. It holds 4 reactions and 5 genes.

- D-Galactose + H+ + NADPH ⇌ Galactitol + NADP+ in the cytoplasm. D-Galactose:NADP+ 1-oxidoreductase (EC 1.1.1.21), encoded by (Akr1b1) or (Akr1a1) or (Akr1a1).
- alpha-D-Galactose 1-phosphate + H+ + UTP ⇌ Diphosphate + UDPgalactose in the cytoplasm. Galactose 1 phosphate uridylyltransferase (EC 2.7.7.10, 2.7.7.64), encoded by (Galt) or (Galt) or (Galt).
- alpha-D-Galactose 1-phosphate + UDPglucose ⇌ D-Glucose 1-phosphate + UDPgalactose in the cytoplasm. UDPglucose--hexose-1-phosphate uridylyltransferase (EC 2.7.7.12), encoded by (Galt) or (Galt) or (Galt).
- D-Glucose 1-phosphate + H+ + UTP ⇌ Diphosphate + UDPglucose in the cytoplasm. GALU, encoded by (Ugp2) or (S0001) or (Ugp2).

Genes: Akr1b1, Akr1a1, Galt, Ugp2, S0001